One subsystem of AGORA2 Streptococcus agalactiae FSL S3 586, a genome-scale metabolic model of Streptococcus agalactiae FSL S3 586, version 2.01: 481 reactions and 122 genes.

- ATP + H2O → ADP + H+ + phosphate in the cytosol. Demand for ATP, Cytosolic, no gene assigned.
- → DNA replication in the cytosol. DNA replication, encoded by SAG0014_RS23175 and SAG0014_RS17300 and (SAG0014_RS21895 or WP_000246611.1) and unknown gene and SAG0014_RS22310 and (SAG0014_RS13910 or gyrA) and (SAG0014_RS17760 or dnaA) and SAG0014_RS18740 and (WP_000196870.1 or SAG0014_RS18945 or WP_000734869.1) and (SAG0014_RS17525 or QOR44_RS03030 or WP_000134199.1) and unknown gene and SAG0014_RS24400 and SAG0014_RS15260 and SAG0014_RS20920 and (SAG0014_RS24310 or WP_000221690.1) and SAG0014_RS17755 and SAG0014_RS24185 and SAG0014_RS15165 and SAG0014_RS20605 and (SAG0014_RS15765 or SAG0014_RS23725) and SAG0014_RS24305 and (WP_000807039.1 or WP_000609586.1 or SAG0014_RS25075) and SAG0014_RS23170.
- → Protein biosynthesis in the cytosol. Protein biosynthesis, encoded by SAG0014_RS22450 and SAG0014_RS15870 and SAG0014_RS22395 and SAG0014_RS22405 and SAG0014_RS23960 and (fmt or SAG0014_RS15265) and SAG0014_RS13580 and SAG0014_RS22480 and SAG0014_RS22910 and SAG0014_RS19810 and SAG0014_RS22440 and SAG0014_RS19835 and SAG0014_RS21015 and SAG0014_RS18200 and SAG0014_RS25455 and SAG0014_RS17815 and SAG0014_RS23485 and SAG0014_RS19525 and SAG0014_RS24470 and unknown gene and SAG0014_RS16530 and SAG0014_RS22985 and SAG0014_RS20825 and SAG0014_RS22360 and SAG0014_RS22385 and SAG0014_RS22475 and SAG0014_RS22400 and SAG0014_RS25080 and SAG0014_RS15880 and SAG0014_RS22430 and SAG0014_RS20780 and SAG0014_RS23490 and SAG0014_RS20110 and SAG0014_RS19245 and SAG0014_RS22470 and SAG0014_RS21330 and SAG0014_RS22220 and SAG0014_RS20115 and SAG0014_RS23970 and SAG0014_RS20675 and unknown gene and SAG0014_RS17705 and SAG0014_RS25355 and SAG0014_RS23455 and SAG0014_RS22465 and SAG0014_RS14090 and SAG0014_RS25350 and SAG0014_RS18935 and SAG0014_RS23480 and SAG0014_RS22390 and SAG0014_RS22445 and SAG0014_RS22425 and SAG0014_RS19775 and SAG0014_RS23475 and SAG0014_RS16520 and SAG0014_RS17415 and SAG0014_RS18630 and SAG0014_RS22345 and SAG0014_RS20815 and SAG0014_RS18185 and SAG0014_RS22415 and SAG0014_RS13860 and SAG0014_RS19240 and SAG0014_RS18775 and SAG0014_RS22435 and SAG0014_RS14130 and SAG0014_RS19780 and SAG0014_RS19400 and SAG0014_RS22380 and SAG0014_RS25070 and SAG0014_RS22420 and (SAG0014_RS22410 or SAG0014_RS25275) and SAG0014_RS17150 and SAG0014_RS22460 and SAG0014_RS23965 and SAG0014_RS22355 and SAG0014_RS22455.
- → RNA transcription in the cytosol. RNA transcription, encoded by SAG0014_RS22290 and SAG0014_RS22305 and SAG0014_RS17180 and SAG0014_RS17245 and SAG0014_RS22285 and unknown genes and SAG0014_RS23905 and (SAG0014_RS23755 or WP_000754611.1) and SAG0014_RS22350 and SAG0014_RS14080 and SAG0014_RS14075 and (rpoD or SAG0014_RS18950).
Boundary reactions, cytosol, leaves the system: 5-deoxyribose; 5-Methylthio-D-ribose; Hydroquinone; Sodium; Biotin; 5-Deoxyadenosine; teichuronic acid (GlcA + GalNac, 45 repeating unit).
Boundary reactions, cytosol, both ways: 4,5-dihydroxy-2,3-pentanedione; Produced biomass; Peptidoglycan polymer (n-1 subunits); Sulfur.
Boundary reactions, extracellular space, both ways: 1-hydroxy S-ibuprofen; 1-hydroxy S-ibuprofen-glucuronide; 1-OH-midazolam-glucuronide; 1-OH-midazolam; meso-2,6-Diaminoheptanedioate; 2-hydroxy-atorvastatin-acid / ortho-hydroxy-atorvastatin acid; 2-hydroxy-atorvastatin-acyl-glucuronide; 2-hydroxy-atorvastatin-lactone / ortho-hydroxy-atorvastatin lactone; 2-hydroxy-atorvastatin-lactone-glucuronide; 2-hydroxy-S-ibuprofen; 2-hydroxy S-ibuprofen-glucuronide; 2-Hydroxycarbamazepine; 2-Hydroxy Carbamazepine Glucuronide; 2-Hydroxymetronidazole; 2-Hydroxymetronidazole Glucuronide; 3-hydroxy S-ibuprofen; 3-hydroxy S-ibuprofen-glucuronide; 3-methoxy-acetaminophen; 3-Hydroxycarbamazepine; 3-Hydroxy Carbamazepine Glucuronide; 3-Hydroxydesloratadine; 3-Hydroxydesloratadine Glucuronide; 3-Hydroxy N-Desethylamiodarone (3-Hydroxy_MDEA) (M8); 3-Hydroxy N-Desethylamiodarone Glucuronide (3-Hydroxy_MDEA_Glc) (M15); 3-Hydroxymorphinan; 3-Hydroxymorphinan O-Glucuronide; 4-Amino-5-hydroxymethyl-2-methylpyrimidine; 4-Dehydroxytempol; 4-Dehydroxytempol 1-O-Glucuronide; 4-OH-midazolam-glucuronide; 4-Hydroxydiclofenac; 4-Hydroxydiclofenac Glucuronide; 4-Hydroxybenzyl Ketoprofen; 4-Hydroxybenzyl Ketoprofen Glucuronide; 4-Hydroxy Levamisole (M1); 4-Hydroxy Levamisole Glucuronide; 4-Hydroxymethamphetamine; 4-Hydroxymethamphetamine Glucuronide; 4-Hydroxypropanolol; 4-Hydroxypropranolol Glucuronide; 4-Hydroxytriazolam; 4-Hydroxy Triazolam Glucuronide; 4-Hydroxyvoriconazole; 4-Hydroxyvoriconazole Glucuronide; 4-OH-midazolam; 5-Hydroxy-Sulfapyridine; 5-Hydroxy-Sulfapyridine-O-Glucuronide; 5-hydroxy-fluvastatin; 5-hydroxy-fluvastatin-glucuronide; 6-beta-OH-gliclazide; 6-beta-OH-gliclazide-glucuronide; 6-hydroxy-fluvastatin; 6-hydroxy-fluvastatin-glucuronide; 7-Aminoclonazepam; 7-beta-OH-gliclazide; 7-beta-OH-gliclazide-glucuronide; 7-hydroxy-Efavirenz; 7-hydroxy-Efavirenz Glucuronide; 8,14-Dihydroxyefavirenz; 8,14-Dihydroxyefavirenz Glucuronide; 8-hydroxy-Efavirenz; 8-hydroxy-Efavirenz Glucuronide; chenodeoxycholate; N-Hydroxylated Phenacetin; N-Hydroxylated Phenacetin Glucuronide; R-6-Hydroxywarfarin; R-6-Hydroxywarfarin Glucuronate; R-7-Hydroxywarfarin; R-7-Hydroxy Warfarin Glucuronate; R-8-Hydroxywarfarin; R-8-Hydroxywarfarin Glucuronate; S-4-Hydroxywarfarin; S-4-Hydroxywarfarin Glucuronate; S-6-Hydroxywarfarin; S-6-Hydroxywarfarin Glucuronate; Acetate; Acetyl 4-Aminobenzoylglycine; Acetyl 4-Aminobenzoylglycine Glucuronide; Acetaldehyde; N-acetyl-D-glucosamine; acetaminophen/ paracetamol; Acetaminophen Glucuronide; Acetaminophen glucuronide; N-acetylneuraminate; (R)-Acetoin; Adenine; Adenosylcobalamin; L-alanine; L-alanyl-L-aspartate; L-alanyl-L-glutamine; L-alanyl-L-glutamate; L-alanylglycine; L-alanyl-L-histidine; L-alanyl-L-leucine; L-alanyl-L-threonine; 4-Hydroxyalprazolam; 4-Hydroxyalprazolam Glucuronide; Alpha-Hydroxyalprazolam; Alpha-Hydroxyalprazolam Glucuronide; Desmethylalfentanil (AM14); Desmethylalfentanil Glucuronide (AM14 Glucuronide); AM1c (cyclosporine); AM1c-glucuronide (cyclosporine); N-(4-Hydroxyphenyl)Propanamide (AM5); N-(4-Hydroxyphenyl)Propanamide Glucuronide (AM5 Glucuronide); Desmethylnoralfentanil (AM6); Desmethylnoralfentanil Glucuronide (AM6 Glucuronide); Amiodarone; Carboxylamiodarone (M12); Carboxylamiodarone Glucuronide (M19); Amiodarone Glucuronide (M16); 4-Aminobenzoylglycine; 4-Aminobenzoylglycine Glucuronide; Oxidation Product Of M3 M6; Amantadine M6 Glucuronide; 7-Amino Nitrozepam; L-arabinose; Arbutin; L-arginine; Arsenobetaine; L-asparagine; L-aspartate; atorvastatin-acid; atorvastatin-acyl-glucuronide / G2; atorvastatin-ether-glucuronide -G1; atorvastatin-lactone; atorvastatin-lactone-ether-glucuronide / G3; (Bis-(P-Hydroxyphenyl)-Pyridyl-2-Methane; Bis-(P-Hydroxy-Phenyl)-Pyridyl-2-Methane Glucuronide; BILR 355; BILR M10; BILR M12; BILR M14; BILR M15; BILR M16; BILR M7; Bosentan; Bosentan Glucuronide; Biotin; benzoate; Benzoic Acid Glucuronide; calcium(2+); S-carboxy ibuprofen; S-carboxy ibuprofen glucuronide; Carbamazepine; Carbamazepine Glucuronide; Cadmium; CD6168; CD6168 Glucuronide; cellobiose.
Boundary reactions, extracellular space, both ways: L-cysteinylglycine; Chloramphenicol; Chloramphenicol 3-Glucuronide; Choline; Cholate; Choline sulfate; Citrate; Chloride; Celecoxib; Carboxycelecoxib; Carboxycelecoxib Glucuronide; Celecoxib Glucuronide; Clopidogrel Carboxylic Acid; Clopidogrel Acyl-Beta-D-Glucuronide; Carbon dioxide; Co2+; L-Carnitine; cerivastatin-M1; cerivastatin-M23; crotonobetaine; Cu2+; cerivastatin-M1-glucuronide; cerivastatin-M23-glucuronide; L-cysteine; Clonazepam; Deaminated Amiodarone (M5); Deaminated Amiodarone Glucuronide (M14); Diclofenac; Diclofenac Acyl Glucuronide; deoxycholic acid; Di-N-Desethylamiodarone (DDEA); Di-N-Desethylamiodarone Glucuronide Conjugate (DDEA_Glc); Desmethylastemizole; Desmethylastemozole Glucuronide; Gemcitabine; 2,2-Difluorodeoxyuridine; glycochenodeoxycholate; 1,4-Dihydroxy-2-naphthoate; Diacetyl; Digoxin; Digoxin 16-Glucuronide; Deleobuvir; Deleobuvir Glucuronide; 5-O-Desmethyl Donepezil; 6-O-Desmethyldonepezil; Donepezil Metabolite M11; Donepezil Metabolite M12; Donepezil Metabolite M13; Donepezil Metabolite M14; Donepezil Metabolite M9; Etravarine Dihydroxylated (M4, M5, M6); Etravarine Dihydroxylated Glucuronide; Dihydroxyvoriconazole; Dihydroxyvoriconazole Glucuronide; 2-deoxy-D-ribose; Dextrorphan; Dextrorphan O-Glucuronide; Efavirenz; Efavirenz Glucuronide; Eltrombopag; Eltrombopag Glucuronide (M2); Eltrombopag M3 (Glucuronide Conjugate); Eltrombopag M4 (Glucuronide Conjugate); Estradiol c; 17beta-estradiol 3-glucosiduronic acid; Estriol c; 16-Glucuronide-estriol; Estrone cytosol; estrone 3-glucosiduronic acid; Ethanol; Ezetimibe; Ezetimibe Glucuronide; Fe2+; Fe3+; Ferrichrome; Folate; Formate; D-Fructose; fluvastatin; fluvstatin-glucuronide; des-isopropyl-dihydro-fluvastatin-tetranor; des-isopropyl-dihydro-fluvastatin-tetranor-glucuronide; D-Galactose; galactitol; D-Glucosamine; gamma-butyrobetaine; glycocholate; glucuronide-conjugate of 3-methoxy-acetaminophen; D-glucose; D-glucuronate; L-glutamine; Galantamine; Galantamine Glucuronide; L-glutamate; Glycine; Glycyl-L-asparagine; Glycyl-L-aspartate; glycine betaine; Glycerol; Glycerol 3-phosphate; Gly-Cys; Glycyl-L-glutamine; Glycyl-L-glutamate; Glycylleucine; Glycyl-L-methionine; Glycylphenylalanine; Glycylproline; Glycyl-L-tyrosine; Gemfibrozil; Gemfibrozil 1-O-Beta-Glucuronide; Gemfibrozil M1 (4-Ring Hydroxylated Metabolite); Gemfibrozil M2 (Benzyl Alcohol Metabolite); Gemfibrozil M3 (Benzoic Acid Metabolite); M3 Glucuronide; M2 Glucuronide; M1 Glucuronide; glucuronide-thiomethyl-acetaminophen conjugate; proton; Water; Hydrogen sulfide; L-histidine; Hesperetin; Hesperetin 3,7-Diglucuronide; Hesperetin 3-O-Glucuronide (Aglycone Of Hesperidin); Hesperetin 3-O-Sulfate; Hesperetin 3-O-Glucuronide 7-Sulfate; Hesperetin 7-O-Glucuronide (Aglycone Of Hesperidin); Hesperetin 7-O-Sulfate; Hesperetin 7-O-Glucuronide 3-Sulfate; ibuprofen-S; ibuprofen acyl glucuronide; L-isoleucine; Indomethacin; Indomethacin Glucuronide; Indinavir; Indanyl Glucuronide M1; Isosorbide 5-Mononitrate; Isosorbide 5-Mononitrate 2-Beta-D-Glucuronide; potassium; Ketoprofen (2-(3-Benzoylphenyl)Propionic Acid); Ketoprofen Glucuronide; D-lactate; L-lactate; Lactose; L-leucine; Losartan-E3174/ losartan-M6; Losartan; Losartan-N1-glucuronide; Losartan-M4 (glucuronide derivative); Losartan-N2-glucuronide / Losartan-M7.
Boundary reactions, extracellular space, both ways: L-lysine; Maltose; Maltohexaose; maltotriose; D-Mannose; Midazolam; Midazolam Glucuronide; Midazolam-Glucuronide; D-Methionine; L-methionine; L-methionyl-L-alanine; L-methionine-R-sulfoxide; L-Methionine Sulfoxide; magnesium; Misonidazole; Misonidazole Glucuronide; Mn2+; D-Mannitol; Menaquinone 7; Menaquinone 8; Morphine; Morphine 3-Glucuronide; Morphine 6-Glucuronide; Metronidazole; Metronidazole Beta-D-Glucuronide; Sodium; Nicotinate; Nitrosochloramphenicol; Ammonium; Nisoldipine (M5); Nisoldipine (M5) Glucuronide; Norverapamil; Norverapamil Glucuronide; Nitrazepam, Benzalin, Neozepam; O2; O-Desmethylepigalantamine; O-Desmethylepigalantamine Glucuronide; O-Desmethylgalantamine; O-Desmethylgalantamine Glucuronide; Etravarine Monohydroxylated (M1, M2, M3); Etravarine Monohydroxylated Glucuronide (M7); P-Hydroxyphenobarbital; Phenobarbital O-Glucuronide; Ornithine; L-phenylalanine; Protoheme; p-hydroxyphenylpropionic acid; 3-(3-Hydroxyphenyl)Propionate Glucuronide; Phenacetin Glucuronide; hydrogenphosphate; (R)-Pantothenate; L-proline; Probenecid; Probenecid Acyl Beta-D-Glucuronide; Prontosil; Prontosil Glucuronide; Propranolol; Propranolol Glucuronide; Paroxetine Mi; Paroxetine Mii; Paroxetine Mii Glucuronide; Paroxetine Mi Glucuronide; Putrescine; pitavastatin; pitavastatin-glucuronide; pullulan (n=1200 repeat units, alpha-1,4 and alph-1,6 bounds); pravastatin; pravastatin glucuronide; Ubiquinone-8; R406; Lactam N-Glucuronide Of R406; R529; Glucuronide R529; Regorafenib; regorafenib-N-ß-glucuronide; Repaglinide; Repaglinide Acyl-Beta-D-Glucuronide; D-ribose; Riboflavin; SKF 104557 (N-Despropyl Ropinirole); SKF 104557 Carbamyl Glucuronide; SKF 96990; SKF 96990 Glucuronide; Hydroxy Ropinirole; SKF 89124 Glucuronide; rosuvastatin; rosuvastatin-glucuronide; Salicin; Sb-611855 (Intermediate Of M3); Sb_Y (Intermediate Of M4); D-glucitol; SCH 488128; SCH 57871; SCH 57871 Glucuronide; L-serine; Nw 1689 (N-Dealkylated Safinamide); Nw 1689 Acyl Glucuronide; Sulfathiazole; Sulfathiazole Glucuronide; simvastatin-acyl-glucuronide; 2-Sulfamoylacetylphenol; 2-Sulfamoylacetylphenol Glucuronide; simvastatin dihydroxy acid form; SN-38; SN38 glucuronide; sulfate; Spermidine; Sulfinpyrazone; Sulfinpyrazone Glucuronide; Sulfinpyrazone Sulfone; Sulfinpyrazone Sulfone Glucuronide; Sitagliptin; Sitagliptin M3 (Ether Glucuronide Conjugate Of A Hydroxylated Derivative); Sitagliptin M4 (N-Carbomyl Glucuronide Conjugate); Succinate; Sucrose; N-(2-Methyl-3-Chlorophenyl)-Anthranilic Acid; Taurine; taurocholate; taurochenodeoxycholate; Taurodeoxycholic acid; Troglitazone; Troglitazone Glucuronide; Thiamin; L-threonine; thiomethyl-sulphoxide-conjugate-acetaminophen; Tolfenamic Acid; Tolfenamic Acid 1A; Tolfenamic Acid 1B; Tolfenamic Acid 1X; Tolfenamic Acid 2; Tolfenamic Acid 2A; Tolfenamic Acid 3; Tolfenamic Acid 4; N-(2-Hydroxymethyl-3-Chlorophenyl)-Anthranilic Acid; N-(2-Hydroxymethyl-3-Chloro-4-Hydroxyphenyl)-Anthranilic Acid; N-(2-Formyl-3-Chlorophenyl) Anthranilic Acid; N-(2-Methyl-3- Chloro-4-Hydroxyphenyl)-Anthranilic Acid; Tolfenamic Acid M4A; N-(2-Methyl-3-Chloro-5-Hydroxyphenyl)-Anthranilic Acid; Tolfenamic Acid M5A; Tolfenamic Acid M5B; N-(2-Carboxy-3-Chlorophenyl)-Anthranilic Acid; N-(2-Methyl-3-Chloro-4-Metoxyphenyl)-Anthranilic Acid; Telmisartan; Telmisartan Glucuronide; thiomethyl-conjugate-acetaminophen; Tolcapone; Tolcapone N-Acetyl Amino Metabolite; Tolcapone N-Acetyl Amino Glucuronide.
Boundary reactions, extracellular space, both ways: Tolcapone Amine Derivative; Tolcapone Amine Glucuronide; Tolcapone 3-Beta-D-Glucuronide; Tempol 1-O-Glucuronide And 4-O-Glucoside; Tempol 4-O-Glucoside; Tempol 4-O-Glucuronide; Tempol Hydroxylamine; Trehalose; L-tryptophan; thiomethyl-sulphoxide-acetaminophen-glucuronide; L-tyrosine; uracil; Urea; L-valine; Xanthine; Zinc.

Subsystem: Exchange/demand reaction